One subsystem of filtered-Reactions.tbl (DriesClose/Validation-PaRMMoSaHN), a genome-scale metabolic model of an organism or community that the file does not name: 4 reactions and 1 gene.

reaction | equation | compartment | EC | gene rule | PMID
Amylomaltase (maltotriose) | Maltose + Amylotriose <=> D-Glucose + Maltotetraose | cytosol | 2.4.1.25, 2.4.1.3 | KDHFCO_03925 | -
Amylomaltase (maltotetraose) | Maltose + Maltotetraose <=> D-Glucose + Maltopentaose | cytosol | 2.4.1.25, 2.4.1.3 | KDHFCO_03925 | -
Amylomaltase (maltopentaose) | Maltose + Maltopentaose <=> D-Glucose + Maltohexaose | cytosol | 2.4.1.25, 2.4.1.3 | KDHFCO_03925 | -
Amylomaltase (maltohexaose) | Maltose + Maltohexaose <=> D-Glucose + Maltoheptaose | cytosol | 2.4.1.25, 2.4.1.3 | KDHFCO_03925 | -

Subsystem: starch degradation II